SRR9219936.asm1 (Gibbons-Lab/2021_microbiome_course_data): Propanoate metabolism
Organism: an organism or community that the file does not name
5 reactions and 4 genes.
The model file names no subsystems; reactions are grouped by the subsystem or pathway that their identifiers have in BiGG, VMH, KEGG or MetaCyc, so a group may be only a fragment of its pathway.

reaction | equation | compartment | EC | gene rule | PMID
ACS2: Acetyl-CoA synthase (propionate) | ATP + CoA + Propionate (n-C3:0) => AMP + Propanoyl-CoA + Diphosphate | cytosol | 6.2.1.17 | k141_1209_104 or k141_1637_63 or k141_550_154 | -
PACPT_1 | CoA + Propionyladenylate <=> AMP + Propanoyl-CoA | cytosol | - | k141_1637_63 | -
PPCOAC: Propionyl-CoA carboxylase | ATP + Bicarbonate + Propanoyl-CoA => ADP + H+ + (S)-Methylmalonyl-CoA + Phosphate | cytosol | 6.4.1.3 | k141_1488_60 | -
APAT_1 | ATP + Propionate (n-C3:0) <=> Propionyladenylate + Diphosphate | cytosol | - | k141_1637_63 | -
MMTSAO: (S)-Methylmalonate semialdehyde:NAD+ oxidoreductase (CoA-propanoylating) | CoA + (S)-Methylmalonate semialdehyde + NAD+ => CO2 + NADH + Propanoyl-CoA | cytosol | 1.2.1.27 | - | -

Genes: k141_1209_104, k141_1637_63, k141_550_154, k141_1488_60